One subsystem of Model Exported from COBRA Toolbox (emilpaulitz/PCM), a genome-scale metabolic model of an organism or community that the file does not name: 6 reactions and 3 genes.

1. ATP:dADP phosphotransferase, EC 2.7.4.6
   Adenosine 5-triphosphate + dADP -> Adenosine 5-diphosphate + dATP  (chloroplast)
   Genes: ATAre_1_5G61000

2. ATP:dAMP phosphotransferase (reversible)
   Adenosine 5-diphosphate + dADP -> Adenosine 5-triphosphate + dAMP  (chloroplast)
   Genes: ATAre_1_5G35080

3. ATP:dAMP phosphotransferase
   Adenosine 5-triphosphate + dAMP -> Adenosine 5-diphosphate + dADP  (chloroplast)
   Genes: ATAre_1_5G35080

4. ATP:dAMP phosphotransferase (reversible)
   Adenosine 5-diphosphate + dADP -> Adenosine 5-triphosphate + dAMP  (chloroplast)
   Genes: ATAre_1_5G46060

5. ATP:dAMP phosphotransferase
   Adenosine 5-triphosphate + dAMP -> Adenosine 5-diphosphate + dADP  (chloroplast)
   Genes: ATAre_1_5G46060

6. ATP:dGDP phosphotransferase
   Adenosine 5-triphosphate + H+, proton + dGDP -> Adenosine 5-diphosphate + dGTP  (chloroplast)
   Genes: ATAre_1_5G61000

Genes: ATAre_1_5G61000, ATAre_1_5G35080, ATAre_1_5G46060

Subsystem: MetaCyc:purine deoxyribonucleosides salvage